One subsystem of ec042 (PaulineGHG/aucomana), a genome-scale metabolic model of an organism or community that the file does not name: 3 reactions and 8 genes.

1. 3-Indoleacetonitrile aminohydrolase
   (indol-3-yl)acetonitrile + 2 H2O => (indol-3-yl)acetate + ammonium  (cytosol)
   Genes: EC042_0661

2. Indole-3-acetamide amidohydrolase
   H2O + (indol-3-yl)acetamide => (indol-3-yl)acetate + ammonium  (cytosol)
   Genes: (EC042_0661) or (EC042_4666) or (EC042_3328)

3. aspartate aminotransferase
   L-tryptophan + 2-oxoglutarate <=> (indol-3-yl)pyruvate + L-glutamate  (cytosol)
   Genes: (EC042_1019) or (EC042_2598) or (EC042_1567) or (EC042_4422) or (EC042_2531)

Genes: EC042_0661, EC042_4666, EC042_3328, EC042_1019, EC042_2598, EC042_1567, EC042_4422, EC042_2531

Subsystem: indole-3-acetate biosynthesis II